2702.497 (emmamglass/bacterialvaginosis_interactions): Thiamine metabolism
Organism: Gardnerella vaginalis
7 reactions and 5 genes.
The model file names no subsystems; reactions are grouped by the subsystem or pathway that their identifiers have in BiGG, VMH, KEGG or MetaCyc, so a group may be only a fragment of its pathway.
Gene identifiers with a prefix, such as gva:HMPREF0424_1159, appear to be sequence matches in KEGG and can belong to other species.

1. Hydroxymethylpyrimidine Kinase (Phosphorylating) (rxn28046_c), EC 2.7.1.49
   Toxopyrimidine + ATP <-> ADP + H+ + 4-Amino-5-phosphomethyl-2-methylpyrimidine  (cytosol)
   Genes: gva:HMPREF0424_1159

2. Hydroxymethylpyrimidine Phosphokinase (rxn28109_c), EC 2.7.4.7
   4-Amino-5-phosphomethyl-2-methylpyrimidine + ATP <-> 4-Amino-2-methyl-5-diphosphomethylpyrimidine + ADP  (cytosol)
   Genes: gva:HMPREF0424_1159

3. Hydroxyethylthiazole Kinase (rxn31983_c), EC 2.7.1.50
   4-Methyl-5--2-hydroxyethyl-thiazole + ATP <-> 4-Methyl-5--2-phosphoethyl-thiazole + ADP + H+  (cytosol)
   Genes: gva:HMPREF0424_1158

4. glycine oxidase (rxn07295_c), EC 1.4.3.19
   Glycine -> Iminoglycine + 2 H+  (cytosol)
   Genes: gva:HMPREF0424_1286

5. Rxnqt-4191.D (rxn33098_c), EC 3.1.3.-, 3.1.3.100, 3.1.3.2
   Thiamine phosphate + H2O -> Thiamin + Phosphate + H+  (cytosol)
   Genes: psuu:Psuf_007680

6. Thiamine Pyrophosphokinase (rxn32226_c), EC 2.7.6.2
   ATP + Thiamin <-> AMP + TPP + H+  (cytosol)
   Genes: gva:HMPREF0424_0473

7. Thiamin Diphosphate Phosphohydrolase (rxn31790_c), EC 3.6.1.15
   TPP + H2O <-> Phosphate + H+ + Thiamine phosphate  (cytosol)
   Genes: psuu:Psuf_007680

Genes: gva:HMPREF0424_1159, psuu:Psuf_007680, gva:HMPREF0424_1158, gva:HMPREF0424_0473, gva:HMPREF0424_1286